Cardiolipin Biosynthesis CL(15:0/18:0/i-18:0/21:0) (SMP0662369)

Organism: Rattus norvegicus
Category: Metabolite Pathway / Metabolic
Propagated by homology from SMP0221853

Summary:
Cardiolipin (CL) is an important component of the inner mitochondrial membrane where it constitutes about 20% of the total lipid composition. It is essential for the optimal function of numerous enzymes that are involved in mitochondrial energy metabolism (Wikipedia). Cardiolipin biosynthesis occurs mainly in the mitochondria, but there also exists an alternative synthesis route for CDP-diacylglycerol that takes place in the endoplasmic reticulum. This second route may supplement this pathway. All membrane-localized enzymes are coloured dark green in the image. First, dihydroxyacetone phosphate (or glycerone phosphate) from glycolysis is used by the cytosolic enzyme glycerol-3-phosphate dehydrogenase [NAD(+)] to synthesize sn-glycerol 3-phosphate. Second, the mitochondrial outer membrane enzyme glycerol-3-phosphate acyltransferase esterifies an acyl-group to the sn-1 position of sn-glycerol 3-phosphate to form 1-acyl-sn-glycerol 3-phosphate (lysophosphatidic acid or LPA). Third, the enzyme 1-acyl-sn-glycerol-3-phosphate acyltransferase converts LPA into phosphatidic acid (PA or 1,2-diacyl-sn-glycerol 3-phosphate) by esterifying an acyl-group to the sn-2 position of the glycerol backbone. PA is then transferred to the inner mitochondrial membrane to continue cardiolipin synthesis. Fourth, magnesium-dependent phosphatidate cytidylyltransferase catalyzes the conversion of PA into CDP-diacylglycerol. Fifth, CDP-diacylglycerol--glycerol-3-phosphate 3-phosphatidyltransferase synthesizes phosphatidylglycerophosphate (PGP). Sixth, phosphatidylglycerophosphatase and protein-tyrosine phosphatase dephosphorylates PGP to form phosphatidylglycerol (PG). Last, cardiolipin synthase catalyzes the synthesis of cardiolipin by transferring a phosphatidyl group from a second CDP-diacylglycerol to PG. It requires a divalent metal cation cofactor.

References:
PMID 15057822, PMID 22673903, PMID 15489334, PMID 15632090